One subsystem of EMBL GEMs Arsenophonus symbiont of Lipoptena fortisetosa CB, a genome-scale metabolic model of Arsenophonus symbiont of Lipoptena fortisetosa CB: 10 reactions and 7 genes.
The model file names no subsystems; reactions are grouped by the subsystem or pathway that their identifiers have in BiGG, VMH, KEGG or MetaCyc, so a group may be only a fragment of its pathway.

- L-Aspartate + ATP <-> 4-Phospho-L-aspartate + ADP in the cytosol. Aspartate kinase (EC 2.7.2.4), encoded by WP_066283339.1.
- L-Aspartate 4-semialdehyde + NADP+ + Phosphate <-> 4-Phospho-L-aspartate + H+ + NADPH in the cytosol. Aspartate-semialdehyde dehydrogenase (EC 1.2.1.11), encoded by WP_066283399.1.
- L-Allo-threonine + NADP+ <-> L-2-Amino-3-oxobutanoate + H+ + NADPH in the cytosol. L-allo-threonine dehydrogenase (EC 1.1.1.381), no gene assigned.
- L-Homoserine + NADP+ <-> L-Aspartate 4-semialdehyde + H+ + NADPH in the cytosol. Homoserine dehydrogenase (NADPH) (EC 1.1.1.3), encoded by WP_066283339.1.
- L-Aspartate 4-semialdehyde + Pyruvate -> 2,3-Dihydrodipicolinate + H+ + 2 H2O in the cytosol. Dihydrodipicolinate synthase, encoded by WP_066283897.1.
- 2,3-Dihydrodipicolinate + H+ + NADPH -> NADP+ + 2,3,4,5-Tetrahydrodipicolinate in the cytosol. Dihydrodipicolinate reductase (NADPH) (EC 1.3.1.26), encoded by WP_066283148.1.
- H2O + Succinyl-CoA + 2,3,4,5-Tetrahydrodipicolinate -> CoA + N-Succinyl-2-L-amino-6-oxoheptanedioate in the cytosol. Tetrahydrodipicolinate succinylase (EC 2.3.1.117), encoded by WP_066283281.1.
- 2-Oxoglutarate + N-Succinyl-LL-2,6-diaminoheptanedioate <-> L-Glutamate + N-Succinyl-2-L-amino-6-oxoheptanedioate in the cytosol. Succinyldiaminopimelate transaminase (EC 2.6.1.17), no gene assigned.
- H2O + N-Succinyl-LL-2,6-diaminoheptanedioate -> LL-2,6-Diaminoheptanedioate + Succinate in the cytosol. Succinyl-diaminopimelate desuccinylase (EC 3.5.1.18), encoded by WP_066283892.1.
- LL-2,6-Diaminoheptanedioate <-> Meso-2,6-Diaminoheptanedioate in the cytosol. Diaminopimelate epimerase (EC 5.1.1.7), encoded by WP_066283943.1.

Genes: WP_066283399.1, WP_066283339.1, WP_066283943.1, WP_066283148.1, WP_066283897.1, WP_066283892.1, WP_066283281.1

Subsystem: Threonine and Lysine Metabolism